1002367.3 (emmamglass/ProbioticsAndWomensHealth): genome-scale metabolic model of Leyella stercorea DSM 18206
File 1002367.3.sbml in the GitHub repository emmamglass/ProbioticsAndWomensHealth.

The model has 853 reactions, 934 metabolites and 604 genes. Metabolites by compartment: cytosol 882, extracellular 52.
The model file names no subsystems; reactions are grouped by the subsystem or pathway that their identifiers have in BiGG, VMH, KEGG or MetaCyc, so a group may be only a fragment of its pathway.

Subsystems (reactions, genes):
- Reactions with no subsystem: 79, 97
- Purine metabolism: 76, 71
- Pyrimidine metabolism: 61, 51
- Exchange and demand reactions: 53, 0
- Transport: 45, 0
- Fatty acid biosynthesis: 27, 8
- Cysteine and methionine metabolism: 20, 25
- Glycolysis / Gluconeogenesis: 20, 23
- Ubiquinone and other terpenoid-quinone biosynthesis: 18, 16
- Galactose metabolism: 18, 20
- One carbon pool by folate: 17, 11
- Glycine, serine and threonine metabolism: 16, 19
- Phenylalanine, tyrosine and tryptophan biosynthesis: 14, 12
- Folate biosynthesis: 14, 13
- Amino sugar and nucleotide sugar metabolism: 13, 23
- Fructose and mannose metabolism: 13, 20
- Nicotinate and nicotinamide metabolism: 13, 17
- Porphyrin and chlorophyll metabolism: 12, 14
- Lysine biosynthesis: 12, 11
- Arginine and proline metabolism: 11, 12
- Terpenoid backbone biosynthesis: 11, 9
- Pentose phosphate pathway: 11, 12
- Glycerophospholipid metabolism: 10, 11
- Alanine, aspartate and glutamate metabolism: 10, 17
- Pantothenate and CoA biosynthesis: 10, 7
- Lipopolysaccharide biosynthesis: 10, 12
- Riboflavin metabolism: 10, 10
- Drug metabolism - other enzymes: 9, 10
- Valine, leucine and isoleucine degradation: 9, 4
- Citrate cycle (TCA cycle): 8, 11
- Thiamine metabolism: 8, 16
- Starch and sucrose metabolism: 7, 11
- Selenocompound metabolism: 7, 20
- Histidine metabolism: 7, 6
- Pyruvate metabolism: 7, 9
- Phenylalanine metabolism: 6, 8
- Methane metabolism: 6, 7
- Peptidoglycan biosynthesis: 6, 10
- Glyoxylate and dicarboxylate metabolism: 5, 11
- Streptomycin biosynthesis: 5, 8
- Nitrogen metabolism: 5, 11
- Fatty Acid Degradation: 5, 3
- Chlorocyclohexane and chlorobenzene degradation: 5, 1
- Sphingolipid metabolism: 4, 16
- Biotin metabolism: 4, 3
- Glycerolipid metabolism: 4, 8
- Propanoate metabolism: 4, 4
- Pentose and glucuronate interconversions: 4, 3
- Glutathione metabolism: 4, 6
- D-Glutamine and D-glutamate metabolism: 4, 4
- Toluene degradation: 4, 2
- Vitamin B6 metabolism: 3, 3
- D-Alanine metabolism: 3, 4
- Monoterpenoid biosynthesis: 3, 1
- Chloroalkane and chloroalkene degradation: 3, 6
- Drug metabolism - cytochrome P450: 3, 1
- fatty acid beta-oxidation II (peroxisome): 3, 2
- Lipoic acid metabolism: 3, 2
- beta-Alanine metabolism: 3, 3
- Sulfur metabolism: 3, 2
- Inositol phosphate metabolism: 2, 2
- Aminobenzoate degradation: 2, 2
- Limonene and pinene degradation: 2, 2
- Caprolactam degradation: 2, 4
- Carbon fixation in photosynthetic organisms: 2, 2
- Naphthalene degradation: 2, 1
- Tyrosine metabolism: 2, 2
- Arachidonic acid metabolism: 2, 1
- Aminoacyl-tRNA biosynthesis: 2, 1
- dTDP-3-acetamido-alpha-D-fucose biosynthesis: 2, 2
- Taurine and hypotaurine metabolism: 2, 2
- Butirosin and neomycin biosynthesis: 2, 4
- Butanoate metabolism: 2, 2
- Valine, leucine and isoleucine biosynthesis: 2, 1
- Fluorobenzoate degradation: 2, 1
- capsaicin biosynthesis: 2, 0
- archaetidylserine and archaetidylethanolamine biosynthesis: 2, 0
- Benzoate degradation: 1, 1
- Phosphonate and phosphinate metabolism: 1, 1
- Biosynthesis of unsaturated fatty acids: 1, 2
- Metabolism of xenobiotics by cytochrome P450: 1, 1
- Retinol metabolism: 1, 1
- lactose degradation II: 1, 6
- molybdenum cofactor biosynthesis: 1, 1
- Glycosphingolipid biosynthesis - ganglio series: 1, 8
- Ascorbate and aldarate metabolism: 1, 2
- cyanate degradation: 1, 1
- Styrene degradation: 1, 1
- Tryptophan metabolism: 1, 1
- enterobacterial common antigen biosynthesis: 1, 3
- citrate lyase activation: 1, 1
- Fatty acid elongation: 1, 1
- Phenylpropanoid biosynthesis: 1, 1
- pyruvate fermentation to acetate and lactate I: 1, 1
- superpathway of cytosolic glycolysis (plants), pyruvate dehydrogenase and TCA cycle: 1, 1
- superpathway of seleno-compound metabolism: 1, 1
- N-Glycan biosynthesis: 1, 1
- Biosynthesis of ansamycins: 1, 1
- Synthesis and degradation of ketone bodies: 1, 1
- nitrite-dependent anaerobic methane oxidation: 1, 0
- sucrose degradation II (sucrose synthase): 1, 0
- L-methionine biosynthesis IV (archaea): 1, 0
- iron reduction and absorption: 1, 0
- superpathway of phospholipid biosynthesis I (bacteria): 1, 0
- L-lysine biosynthesis I: 1, 0
- nitrogen fixation II (flavodoxin): 1, 0
- C4 photosynthetic carbon assimilation cycle, NAD-ME type: 1, 0
- assimilatory sulfate reduction II: 1, 0

Biomass reaction Biomass Reaction: 0.4 Protein biosynthesis + 0.15 RNA transcription + 0.05 DNA replication + 0.05 Lipid + 0.2 Cofactor Pool + 20 H2O + 20 ATP => Biomass + 20 ADP + 20 Phosphate